A KEGG organism pathway
Organism: Asticcacaulis sp. DW145 (Prokaryotes > Bacteria > Alphaproteobacteria > Asticcacaulis)
The steps and any description are KEGG's general ones. This genome's genes are matched to them by orthology.
Only part of this genome's gene assignments is listed here.

## Reaction sequence 1
1. Sulfate <=> Adenylyl sulfate. ATP + Sulfate <=> Diphosphate + Adenylyl sulfate (R00529, EC 2.7.7.4). Catalysed by bifunctional enzyme CysN/CysC: cysN (ATDW_21280); sulfate adenylyltransferase subunit 2: cysD (ATDW_21290).
2. Adenylyl sulfate => 3'-Phosphoadenylyl sulfate. ATP + Adenylyl sulfate <=> ADP + 3'-Phosphoadenylyl sulfate (R00509, EC 2.7.1.25). Catalysed by bifunctional enzyme CysN/CysC: cysN.
3. 3'-Phosphoadenylyl sulfate => Sulfite. Thioredoxin + 3'-Phosphoadenylyl sulfate <=> Thioredoxin disulfide + Sulfite + Adenosine 3',5'-bisphosphate (R02021, EC 1.8.4.8). Catalysed by phosphoadenosine phosphosulfate reductase: ATDW_19710.
4. Sulfite <=> Hydrogen sulfide. Hydrogen sulfide + 3 NADP+ + 3 H2O <=> Sulfite + 3 NADPH + 3 H+ (R00858, EC 1.8.1.2). Catalysed by sulfite reductase (NADPH) flavoprotein alpha-component: ATDW_11270; sulfite reductase (NADPH) hemoprotein beta-component: ATDW_19690.

## Further reactions
- L-Serine => O-Acetyl-L-serine. L-Serine + Acetyl-CoA <=> O-Acetyl-L-serine + CoA (R00586, EC 2.3.1.30). Catalysed by serine O-acetyltransferase: cysE (ATDW_16670).
- 3'-Phosphoadenylyl sulfate => Adenylyl sulfate. 3'-Phosphoadenylyl sulfate + H2O <=> Adenylyl sulfate + Orthophosphate (R00508, EC 3.1.3.7). Catalysed by 3'(2'), 5'-bisphosphate nucleotidase: cysQ (ATDW_21300).
- O-Succinyl-L-homoserine + Hydrogen sulfide => Succinate + L-Homocysteine. O-Succinyl-L-homoserine + Hydrogen sulfide <=> L-Homocysteine + Succinate (R01288, EC 2.5.1.48). Catalysed by cystathionine gamma-synthase: metB (ATDW_09730).
- Hydrogen sulfide => Polysulfide. n Hydrogen sulfide + n Quinone <=> Polysulfide + n Hydroquinone (R10152, EC 1.8.5.4). Catalysed by sulfide:quinone oxidoreductase: ATDW_10390.
- Thiosulfate => Sulfite. Thiosulfate + Cyanide ion <=> Sulfite + Thiocyanate (R01931, EC 2.8.1.1). Catalysed by thiosulfate/3-mercaptopyruvate sulfurtransferase: sseA (ATDW_28940).
- L-Homoserine => O-Succinyl-L-homoserine. Succinyl-CoA + L-Homoserine <=> CoA + O-Succinyl-L-homoserine (R01777, EC 2.3.1.46). Catalysed by homoserine O-acetyltransferase/O-succinyltransferase: ATDW_09740.

## Other genes on the map
- cysT (ATDW_15040): sulfate/thiosulfate transport system permease protein [K02046]

This pathway is Sulfur metabolism - Asticcacaulis sp. DW145.
KEGG pathway astd00920
Class: Metabolism > Energy metabolism

## Modules complete in this genome
- Cysteine biosynthesis, serine => cysteine (M00021)
- Assimilatory sulfate reduction, sulfate => H2S (M00176)
